Pathway: Metabolic pathways - Pectobacterium atrosepticum 21A (part 8 of 9)
KEGG pathway pato01100
Organism: Pectobacterium atrosepticum 21A (Prokaryotes > Bacteria > Enterobacteria > Pectobacterium)
Projected from a reference pathway through KEGG orthologs, so not all of it need apply to this organism.

## Further reactions
Undecaprenyl-diphospho-N-acetylmuramoyl-L-alanyl-D-glutamyl-meso-2,6-diaminopimeloyl-D-alanyl-D-alanine <=> Undecaprenyl-diphospho-N-acetylmuramoyl-(N-acetylglucosamine)-L-alanyl-D-glutamyl-meso-2,6-diaminopimeloyl-D-alanyl-D-alanine. Undecaprenyl-diphospho-N-acetylmuramoyl-L-alanyl-D-glutamyl-meso-2,6-diaminopimeloyl-D-alanyl-D-alanine + UDP-N-acetyl-alpha-D-glucosamine <=> Undecaprenyl-diphospho-N-acetylmuramoyl-(N-acetylglucosamine)-L-alanyl-D-glutamyl-meso-2,6-diaminopimeloyl-D-alanyl-D-alanine + UDP (R05032, EC 2.4.1.227). Catalysed by UDP-N-acetylglucosamine--N-acetylmuramyl-(pentapeptide) pyrophosphoryl-undecaprenol N-acetylglucosamine transferase: murG (GZ59_38110).
UDP-glucose <=> D-Glucose 1-phosphate. UDP-glucose + H2O <=> UMP + D-Glucose 1-phosphate (R00287, EC 3.6.1.9). Catalysed by nucleoside triphosphate diphosphatase: GZ59_35910.
Sucrose <=> D-Glucose + D-Fructose. Sucrose + H2O <=> D-Fructose + D-Glucose (R00801, EC 3.2.1.10, 3.2.1.20, 3.2.1.26). Catalysed by oligo-1,6-glucosidase: palI; alpha-glucosidase: GZ59_26310; beta-fructofuranosidase: scrB (GZ59_03920).
alpha,alpha'-Trehalose 6-phosphate <=> D-Glucose. H2O + alpha,alpha'-Trehalose 6-phosphate <=> D-Glucose + D-Glucose 6-phosphate (R00837, EC 3.2.1.122, 3.2.1.93). Catalysed by trehalose-6-phosphate hydrolase: treC (GZ59_30220); maltose-6'-phosphate glucosidase: aglB (GZ59_27570), GZ59_32410.
Cellobiose <=> D-Glucose. Cellobiose + H2O <=> 2 D-Glucose (R00306, EC 3.2.1.21). Catalysed by beta-glucosidase: bglX.
Cellulose <=> Cellodextrin. Cellulose + H2O <=> Cellulose + Cellodextrin (R11307, EC 3.2.1.4). Catalysed by endoglucanase: celV (GZ59_26180).
Cellodextrin <=> Cellobiose. Cellodextrin + (n-2) H2O <=> (n-2) D-Glucose + Cellobiose (R02887, EC 3.2.1.21). Catalysed by beta-glucosidase: bglX.
Cellodextrin <=> Cellobiose (R11308, EC 3.2.1.4). Catalysed by endoglucanase: celV.
beta-D-Glucoside <=> D-Glucose. beta-D-Glucoside + H2O <=> D-Glucose + ROH (R03527, EC 3.2.1.21). Catalysed by beta-glucosidase: bglX.
D-Glucarate <=> 5-Dehydro-4-deoxy-D-glucarate. D-Glucarate <=> 5-Dehydro-4-deoxy-D-glucarate + H2O (R02752, EC 4.2.1.40). Catalysed by glucarate dehydratase: gudD (GZ59_35990).
5-Dehydro-4-deoxy-D-glucarate <=> 2-Hydroxy-3-oxopropanoate. 5-Dehydro-4-deoxy-D-glucarate <=> Pyruvate + 2-Hydroxy-3-oxopropanoate (R02754, EC 4.1.2.20). Catalysed by 2-dehydro-3-deoxyglucarate aldolase: garL.
D-Glucarate <=> 2-Dehydro-3-deoxy-D-glucarate. D-Glucarate <=> 2-Dehydro-3-deoxy-D-glucarate + H2O (R08056, EC 4.2.1.40). Catalysed by glucarate dehydratase: gudD.
L-Gulonate <=> D-Fructuronate. L-Gulonate + NAD+ <=> D-Fructuronate + NADH + H+ (R10848, EC 1.1.1.380). Catalysed by L-gulonate 5-dehydrogenase: GZ59_08560.
L-Xylulose <=> L-Xylulose 1-phosphate. ATP + L-Xylulose <=> ADP + L-Xylulose 1-phosphate (R01902, EC 2.7.1.5). Catalysed by rhamnulokinase: rhaB (GZ59_04570).
L-Xylulose 1-phosphate <=> Glycolaldehyde. L-Xylulose 1-phosphate <=> Glycerone phosphate + Glycolaldehyde (R01785, EC 4.1.2.19). Catalysed by rhamnulose-1-phosphate aldolase: rhaD (GZ59_04550).
L-Arabinose <=> L-Ribulose (R01761, EC 5.3.1.4). Catalysed by L-arabinose isomerase: araA (GZ59_22870).
O-Succinyl-L-homoserine <=> 2-Oxobutanoate. O-Succinyl-L-homoserine + H2O <=> 2-Oxobutanoate + Succinate + Ammonia (R00999, EC 2.5.1.48). Catalysed by cystathionine gamma-synthase: GZ59_43240.
O-Succinyl-L-homoserine <=> L-Homocysteine. O-Succinyl-L-homoserine + Hydrogen sulfide <=> L-Homocysteine + Succinate (R01288, EC 2.5.1.48). Catalysed by cystathionine gamma-synthase: GZ59_43240.
Indolepyruvate <=> Indole-3-acetaldehyde. Indolepyruvate <=> Indole-3-acetaldehyde + CO2 (R01974, EC 4.1.1.74). Catalysed by indolepyruvate decarboxylase: ipdC (GZ59_36300).
3-Hydroxyanthranilate <=> Cinnavalininate. 2 3-Hydroxyanthranilate + 4 Oxygen <=> Cinnavalininate + 2 Superoxide + 2 Hydrogen peroxide + 2 H+ (R02670, EC 1.11.1.21). Catalysed by catalase-peroxidase: katB.
Nicotinate D-ribonucleotide <=> Nicotinate. Nicotinate D-ribonucleotide + Diphosphate + ADP + Orthophosphate <=> Nicotinate + 5-Phospho-alpha-D-ribose 1-diphosphate + ATP + H2O + H+ (R01724, EC 6.3.4.21). Catalysed by nicotinate phosphoribosyltransferase: pncB (GZ59_20240).
Nicotinate <=> Nicotinamide. Nicotinamide + H2O <=> Nicotinate + Ammonia (R01268, EC 3.5.1.19). Catalysed by nicotinamidase/pyrazinamidase: pncA (GZ59_22170).
Nicotinate D-ribonucleotide <=> Deamino-NAD+. Deamino-NAD+ + H2O <=> AMP + Nicotinate D-ribonucleotide (R03004, EC 3.6.1.22, 3.6.1.9). Catalysed by NAD+ diphosphatase: nudC (GZ59_02590); nucleoside triphosphate diphosphatase: GZ59_35910.
Nicotinate D-ribonucleotide <=> Nicotinate D-ribonucleoside. Nicotinate D-ribonucleotide + H2O <=> Nicotinate D-ribonucleoside + Orthophosphate (R03346, EC 3.1.3.5). Catalysed by 5'-nucleotidase / UDP-sugar diphosphatase: ushA.
Nicotinate D-ribonucleoside <=> Nicotinate. Nicotinate D-ribonucleoside + Orthophosphate <=> Nicotinate + alpha-D-Ribose 1-phosphate + H+ (R02295, EC 2.4.2.1). Catalysed by purine-nucleoside phosphorylase: deoD.
NAD+ <=> NADP+. ATP + NAD+ <=> ADP + NADP+ (R00104, EC 2.7.1.23). Catalysed by NAD+ kinase: GZ59_07760.
NAD+ <=> NADP+. NADPH + NAD+ <=> NADP+ + NADH (R00112, EC 1.6.1.1). Catalysed by NAD(P) transhydrogenase: sthA (GZ59_43140).
NAD+ <=> Nicotinamide. NAD+ + Histone N6-acetyl-L-lysine + H2O <=> Nicotinamide + Histone-L-lysine + O-Acetyl-ADP-ribose + H+ (R10633, EC 2.3.1.286). Catalysed by NAD-dependent protein deacetylase/lipoamidase: cobB (GZ59_27760).
NAD+ <=> Nicotinamide. NAD+ + Protein N6-acetyl-L-lysine + H2O <=> Nicotinamide + Protein lysine + O-Acetyl-ADP-ribose + H+ (R10634, EC 2.3.1.286). Catalysed by NAD-dependent protein deacetylase/lipoamidase: cobB.
NAD+ <=> NADP+. NADPH + NAD+ + H+ <=> NADP+ + NADH + H+ (R13176, EC 7.1.1.1). Catalysed by proton-translocating NAD(P)+ transhydrogenase subunit alpha: pntA (GZ59_23620); proton-translocating NAD(P)+ transhydrogenase subunit beta: pntB (GZ59_23610).
dGDP <=> dGTP. dGTP + Pyruvate <=> dGDP + Phosphoenolpyruvate (R01858, EC 2.7.1.40). Catalysed by pyruvate kinase: pykA, GZ59_27360.
dGDP <=> dGMP. ATP + dGMP <=> ADP + dGDP (R02090, EC 2.7.4.8). Catalysed by guanylate kinase: gmk.
dCDP <=> dCMP. ATP + dCMP <=> ADP + dCDP (R01665, EC 2.7.4.25). Catalysed by CMP/dCMP kinase: cmk.
2-(alpha-D-Mannosyl)-3-phosphoglycerate <=> 2-O-(alpha-D-Mannosyl)-D-glycerate. 2-(alpha-D-Mannosyl)-3-phosphoglycerate + H2O <=> 2-O-(alpha-D-Mannosyl)-D-glycerate + Orthophosphate (R05790, EC 3.1.3.70). Catalysed by mannosyl-3-phosphoglycerate phosphatase: GZ59_23130.
L-Galactonate <=> D-Tagaturonate. L-Galactonate + NAD+ <=> D-Tagaturonate + NADH + H+ (R12146, EC 1.1.1.414). Catalysed by L-galactonate 5-dehydrogenase: GZ59_44780.
L-Alanine <=> D-Alanine (R00401, EC 5.1.1.1). Catalysed by alanine racemase: alr (GZ59_36940).
L-Arginine <=> D-Arginine (R00567, EC 5.1.1.10). Catalysed by amino-acid racemase: GZ59_13190.
D-Arginine <=> 5-Guanidino-2-oxopentanoate. D-Arginine + 2-Oxo acid <=> 5-Guanidino-2-oxopentanoate + D-Amino acid (R02924, EC 2.6.1.21). Catalysed by D-alanine transaminase: dat_2.
Indole <=> L-Tryptophan. L-Serine + Indole <=> L-Tryptophan + H2O (R00674, EC 4.2.1.20). Catalysed by tryptophan synthase alpha chain: trpA; tryptophan synthase beta chain: trpB.
Pyridoxal phosphate <=> Pyridoxamine phosphate. Pyridoxamine phosphate + H2O + Oxygen <=> Pyridoxal phosphate + Ammonia + Hydrogen peroxide (R00277, EC 1.4.3.5). Catalysed by pyridoxamine 5'-phosphate oxidase: pdxH.
Pyridoxamine phosphate <=> Pyridoxamine. ATP + Pyridoxamine <=> ADP + Pyridoxamine phosphate (R02493, EC 2.7.1.35). Catalysed by pyridoxine kinase: pdxY.
D-Gluconic acid <=> 6-Phospho-D-gluconate. ATP + D-Gluconic acid <=> ADP + 6-Phospho-D-gluconate (R01737, EC 2.7.1.12). Catalysed by gluconokinase: gntV (GZ59_27650).
2-Dehydro-3-deoxy-D-gluconate <=> (4S)-4,6-Dihydroxy-2,5-dioxohexanoate. 2-Dehydro-3-deoxy-D-gluconate + NAD+ <=> (4S)-4,6-Dihydroxy-2,5-dioxohexanoate + NADH + H+ (R01542, EC 1.1.1.127). Catalysed by 2-dehydro-3-deoxy-D-gluconate 5-dehydrogenase: kduD (GZ59_21560).
O-Phospho-L-serine <=> L-Cysteine. O-Phospho-L-serine + Hydrogen sulfide <=> L-Cysteine + Orthophosphate (R07274, EC 2.5.1.47). Catalysed by cysteine synthase: cysK, GZ59_11850.
Thiamine <=> Thiamin monophosphate. ATP + Thiamine <=> ADP + Thiamin monophosphate (R02134, EC 2.7.1.89). Catalysed by thiamine kinase: GZ59_27900.
Thymine <=> Thymidine. Thymidine + Orthophosphate <=> Thymine + 2-Deoxy-D-ribose 1-phosphate (R01570, EC 2.4.2.2, 2.4.2.4). Catalysed by thymidine phosphorylase: deoA (GZ59_06310); purine/pyrimidine-nucleoside phosphorylase: GZ59_11310.
Thymidine <=> dTMP. ATP + Thymidine <=> ADP + dTMP (R01567, EC 2.7.1.21). Catalysed by thymidine kinase: GZ59_22350.
dTTP <=> dTMP. dTTP + H2O <=> dTMP + Diphosphate (R11323, EC 3.6.1.9, 3.6.1.-). Catalysed by nucleoside triphosphate diphosphatase: GZ59_35910; nucleoside triphosphate pyrophosphatase: GZ59_03020.
dTMP <=> Thymine. dTMP + H2O <=> Thymine + 2-Deoxy-D-ribose 1-phosphate (R12956, EC 3.2.2.10). Catalysed by pyrimidine/purine-5'-nucleotide nucleosidase: GZ59_10570.
Thymidine <=> dTMP. dTMP + H2O <=> Thymidine + Orthophosphate (R01569, EC 3.1.3.5, 3.1.3.89). Catalysed by 5'-deoxynucleotidase: GZ59_30390; 5'-nucleotidase / UDP-sugar diphosphatase: ushA.
7,8-Diaminononanoate <=> 8-Amino-7-(carboxyamino)nonanoate. 7,8-Diaminononanoate + CO2 <=> 8-Amino-7-(carboxyamino)nonanoate (R12933, EC 6.3.3.3). Catalysed by dethiobiotin synthetase: bioD, GZ59_23050.
3-Hydroxypimeloyl-CoA <=> 3-Oxopimeloyl-CoA. 3-Hydroxypimeloyl-CoA + NAD+ <=> 3-Oxopimeloyl-CoA + NADH + H+ (R05305, EC 1.1.1.35). Catalysed by 3-hydroxyacyl-CoA dehydrogenase / enoyl-CoA hydratase / 3-hydroxybutyryl-CoA epimerase: GZ59_30840; 3-hydroxyacyl-CoA dehydrogenase / enoyl-CoA hydratase / 3-hydroxybutyryl-CoA epimerase / enoyl-CoA isomerase: fadB.
3-Oxopimeloyl-CoA <=> Glutaryl-CoA. 3-Oxopimeloyl-CoA + CoA <=> Glutaryl-CoA + Acetyl-CoA (R05586, EC 2.3.1.16). Catalysed by acetyl-CoA acyltransferase: fadA, GZ59_30850.
Biotin <=> Biotinyl-5'-AMP. ATP + Biotin <=> Diphosphate + Biotinyl-5'-AMP (R01074, EC 6.3.4.15). Catalysed by BirA family transcriptional regulator, biotin operon repressor / biotin---[acetyl-CoA-carboxylase] ligase: birA (GZ59_02320).
Biotinyl-5'-AMP <=> Holo-[carboxylase]. Biotinyl-5'-AMP + Apo-[carboxylase] <=> AMP + Holo-[carboxylase] (R05145, EC 6.3.4.15). Catalysed by BirA family transcriptional regulator, biotin operon repressor / biotin---[acetyl-CoA-carboxylase] ligase: birA.
Allantoate <=> (S)-Ureidoglycine. Allantoate + H2O <=> (S)-Ureidoglycine + Ammonia + CO2 (R02423, EC 3.5.3.9). Catalysed by allantoate deiminase: GZ59_35040.
Urea <=> Urea-1-carboxylate. ATP + Urea + HCO3- <=> ADP + Orthophosphate + Urea-1-carboxylate (R00774, EC 6.3.4.6). Catalysed by urea/guanidine carboxylase: GZ59_24220, GZ59_26840.
Urea-1-carboxylate <=> CO2. Urea-1-carboxylate + H2O <=> 2 CO2 + 2 Ammonia (R00005, EC 3.5.1.54). Catalysed by allophanate hydrolase: GZ59_24230.
HCO3- <=> CO2. HCO3- + H+ <=> CO2 + H2O (R10092, EC 4.2.1.1). Catalysed by carbonic anhydrase: GZ59_33500; carbonic anhydrase: cah (GZ59_02880).
(S)-Ureidoglycine <=> Glycine. (S)-Ureidoglycine + Glyoxylate <=> Glycine + Oxalureate (R10908, EC 2.6.1.112). Catalysed by (S)-ureidoglycine---glyoxylate transaminase: pucG (GZ59_35050).
Maltose <=> D-Glucose. Maltose + H2O <=> 2 D-Glucose (R00028, EC 3.2.1.20). Catalysed by alpha-glucosidase: GZ59_26310.
Maltose <=> D-Glucose. Amylose + n D-Glucose <=> n Maltose (R05196, EC 2.4.1.25). Catalysed by 4-alpha-glucanotransferase: GZ59_41900.
Tetrahydrobiopterin <=> 7,8-Dihydrobiopterin. Tetrahydrobiopterin + NADP+ <=> 7,8-Dihydrobiopterin + NADPH + H+ (R11765, EC 1.5.1.3). Catalysed by dihydrofolate reductase: folA.
O-Acetyl-L-serine <=> S-Sulfo-L-cysteine. O-Acetyl-L-serine + Thiosulfate <=> S-Sulfo-L-cysteine + Acetate (R03132, EC 2.5.1.144). Catalysed by S-sulfo-L-cysteine synthase (O-acetyl-L-serine-dependent): GZ59_08230.
Naringenin <=> Naringenin 7-O-beta-D-glucoside. Naringenin 7-O-beta-D-glucoside + H2O <=> Naringenin + beta-D-Glucose (R13081, EC 3.2.1.21). Catalysed by beta-glucosidase: bglX.
L-2,4-Diaminobutanoate <=> 1,3-Diaminopropane. L-2,4-Diaminobutanoate <=> 1,3-Diaminopropane + CO2 (R07650, EC 4.1.1.86). Catalysed by L-2,4-diaminobutyrate decarboxylase: ddc (GZ59_23170).
(S)-4-Hydroxymandelonitrile <=> Dhurrin. Dhurrin + H2O <=> (S)-4-Hydroxymandelonitrile + beta-D-Glucose (R10035, EC 3.2.1.21). Catalysed by beta-glucosidase: bglX.
Reduced FMN <=> FMN. Reduced FMN + NADP+ <=> FMN + NADPH + H+ (R05706, EC 1.5.1.39). Catalysed by FMN reductase [NAD(P)H]: GZ59_03810.
Reduced FMN <=> Prenylated FMNH2. Dimethylallyl phosphate + Reduced FMN <=> Prenylated FMNH2 + Orthophosphate (R11225, EC 2.5.1.129). Catalysed by flavin prenyltransferase: ubiX.
L-Ribulose 5-phosphate <=> L-Ribulose. ATP + L-Ribulose <=> ADP + L-Ribulose 5-phosphate (R02439, EC 2.7.1.16). Catalysed by L-ribulokinase: GZ59_22880.
S-(Hydroxymethyl)glutathione <=> S-Formylglutathione. S-(Hydroxymethyl)glutathione + NAD+ <=> S-Formylglutathione + NADH + H+ (R06983, EC 1.1.1.284). Catalysed by S-(hydroxymethyl)glutathione dehydrogenase / alcohol dehydrogenase: adhC.
S-Formylglutathione <=> Formate. S-Formylglutathione + H2O <=> Formate + Glutathione (R00527, EC 3.1.2.12). Catalysed by S-formylglutathione hydrolase: GZ59_18450.
Molybdoenzyme molybdenum cofactor <=> Guanylyl molybdenum cofactor. Molybdoenzyme molybdenum cofactor + GTP <=> Guanylyl molybdenum cofactor + Diphosphate (R11581, EC 2.7.7.77). Catalysed by molybdenum cofactor guanylyltransferase: mobA (GZ59_00220).
5-Oxoproline <=> L-Glutamate. ATP + 5-Oxoproline + 2 H2O <=> ADP + Orthophosphate + L-Glutamate (R00251, EC 3.5.2.9). Catalysed by 5-oxoprolinase (ATP-hydrolysing) subunit A: GZ59_13850, GZ59_45850; 5-oxoprolinase (ATP-hydrolysing) subunit B: GZ59_13830, GZ59_45870; 5-oxoprolinase (ATP-hydrolysing) subunit C: GZ59_13840, GZ59_45860.
Propanoate <=> Propanoyl-CoA. ATP + Propanoate + CoA <=> AMP + Diphosphate + Propanoyl-CoA (R00925, EC 6.2.1.1). Catalysed by acetyl-CoA synthetase: GZ59_07150.
Propanoate <=> Propanoyl phosphate. ATP + Propanoate <=> ADP + Propanoyl phosphate (R01353, EC 2.7.2.1). Catalysed by acetate kinase: ackA.
D-Tagatose 6-phosphate <=> D-Tagatose 1,6-bisphosphate. D-Tagatose 6-phosphate + ATP <=> D-Tagatose 1,6-bisphosphate + ADP (R03236, EC 2.7.1.11). Catalysed by 6-phosphofructokinase 1: GZ59_22060, pfkA.
D-Tagatose 6-phosphate <=> D-Tagatose 1,6-bisphosphate. CTP + D-Tagatose 6-phosphate <=> CDP + D-Tagatose 1,6-bisphosphate (R03237, EC 2.7.1.11). Catalysed by 6-phosphofructokinase 1: GZ59_22060, pfkA.
D-Tagatose 6-phosphate <=> D-Tagatose 1,6-bisphosphate. UTP + D-Tagatose 6-phosphate <=> UDP + D-Tagatose 1,6-bisphosphate (R03238, EC 2.7.1.11). Catalysed by 6-phosphofructokinase 1: GZ59_22060, pfkA.
D-Tagatose 6-phosphate <=> D-Tagatose 1,6-bisphosphate. ITP + D-Tagatose 6-phosphate <=> IDP + D-Tagatose 1,6-bisphosphate (R03239, EC 2.7.1.11). Catalysed by 6-phosphofructokinase 1: GZ59_22060, pfkA.
myo-Inositol 4-phosphate <=> myo-Inositol. myo-Inositol 4-phosphate + H2O <=> myo-Inositol + Orthophosphate (R01186, EC 3.1.3.25). Catalysed by myo-inositol-1(or 4)-monophosphatase: suhB.
Glycerone <=> Glycerol. Glycerol + NAD+ <=> Glycerone + NADH + H+ (R01034, EC 1.1.1.6). Catalysed by glycerol dehydrogenase: gldA (GZ59_07810).
Agmatine <=> N-Carbamoylputrescine. Agmatine + H2O <=> N-Carbamoylputrescine + Ammonia (R01416, EC 3.5.3.12). Catalysed by agmatine deiminase: GZ59_43450.
N-Carbamoylputrescine <=> Putrescine. N-Carbamoylputrescine + H2O <=> Putrescine + CO2 + Ammonia (R01152, EC 3.5.1.53). Catalysed by N-carbamoylputrescine amidase: GZ59_43460.
4-Aminobutyraldehyde <=> 4-Aminobutanoate. 4-Aminobutyraldehyde + NAD+ + H2O <=> 4-Aminobutanoate + NADH + H+ (R02549, EC 1.2.1.19). Catalysed by aminobutyraldehyde dehydrogenase: GZ59_15800.
Putrescine <=> 4-Aminobutyraldehyde. Putrescine + 2-Oxoglutarate <=> 4-Aminobutyraldehyde + L-Glutamate (R01155, EC 2.6.1.82). Catalysed by putrescine aminotransferase: GZ59_15810.
3,4-Dihydroxymandelaldehyde <=> 3,4-Dihydroxyphenylethyleneglycol. 3,4-Dihydroxyphenylethyleneglycol + NAD+ <=> 3,4-Dihydroxymandelaldehyde + NADH + H+ (R04880, EC 1.1.1.1). Catalysed by S-(hydroxymethyl)glutathione dehydrogenase / alcohol dehydrogenase: adhC; acetaldehyde dehydrogenase / alcohol dehydrogenase: adhE.
L-Glutamate 5-semialdehyde <=> L-Glutamate. L-Glutamate 5-semialdehyde + NAD+ + H2O <=> L-Glutamate + NADH + H+ (R00245, EC 1.2.1.88). Catalysed by RHH-type transcriptional regulator, proline utilization regulon repressor / proline dehydrogenase / delta 1-pyrroline-5-carboxylate dehydrogenase: putA.
3'-Phosphoadenylyl sulfate <=> Adenylyl sulfate. 3'-Phosphoadenylyl sulfate + H2O <=> Adenylyl sulfate + Orthophosphate (R00508, EC 3.1.3.7). Catalysed by 3'(2'), 5'-bisphosphate nucleotidase: cysQ (GZ59_36260).
D-Galactose <=> D-Tagatose (R13545, EC 5.3.1.4). Catalysed by L-arabinose isomerase: araA.
Lactose <=> alpha-D-Glucose + D-Galactose. Lactose + H2O <=> alpha-D-Glucose + D-Galactose (R01678, EC 3.2.1.23). Catalysed by beta-galactosidase: GZ59_15280.
Raffinose <=> Sucrose. Raffinose + H2O <=> D-Galactose + Sucrose (R01103, EC 3.2.1.22). Catalysed by alpha-galactosidase: rafA (GZ59_06610).
Raffinose <=> Melibiose. Raffinose + H2O <=> Melibiose + D-Fructose (R02410, EC 3.2.1.26). Catalysed by beta-fructofuranosidase: scrB.
Melibiose <=> D-Glucose. Melibiose + H2O <=> D-Galactose + D-Glucose (R01101, EC 3.2.1.22). Catalysed by alpha-galactosidase: rafA.
Stachyose <=> D-Gal alpha 1->6D-Gal alpha 1->6D-Glucose. Stachyose + H2O <=> D-Gal alpha 1->6D-Gal alpha 1->6D-Glucose + D-Fructose (R03635, EC 3.2.1.26). Catalysed by beta-fructofuranosidase: scrB.
D-Gal alpha 1->6D-Gal alpha 1->6D-Glucose <=> D-Galactose. D-Gal alpha 1->6D-Gal alpha 1->6D-Glucose + H2O <=> D-Galactose + Melibiose (R05549, EC 3.2.1.22). Catalysed by alpha-galactosidase: rafA.
Raffinose <=> Stachyose. Stachyose + H2O <=> Raffinose + D-Galactose (R03634, EC 3.2.1.22). Catalysed by alpha-galactosidase: rafA.
sn-Glycerol 3-phosphate <=> Glycerone phosphate. sn-Glycerol 3-phosphate + NAD+ <=> Glycerone phosphate + NADH + H+ (R00842, EC 1.1.1.94). Catalysed by glycerol-3-phosphate dehydrogenase (NAD(P)+): gpsA (GZ59_01840).
sn-Glycerol 3-phosphate <=> Glycerone phosphate. sn-Glycerol 3-phosphate + NADP+ <=> Glycerone phosphate + NADPH + H+ (R00844, EC 1.1.1.94). Catalysed by glycerol-3-phosphate dehydrogenase (NAD(P)+): gpsA.
sn-Glycerol 3-phosphate <=> Glycerol. ATP + Glycerol <=> ADP + sn-Glycerol 3-phosphate (R00847, EC 2.7.1.30). Catalysed by glycerol kinase: glpK (GZ59_43390).
sn-Glycerol 3-phosphate <=> Glycerone phosphate. sn-Glycerol 3-phosphate + FAD <=> Glycerone phosphate + FADH2 (R00848, EC 1.1.5.3). Catalysed by glycerol-3-phosphate dehydrogenase: glpD (GZ59_41960), glpA (GZ59_42210); glycerol-3-phosphate dehydrogenase subunit B: glpB (GZ59_42200); glycerol-3-phosphate dehydrogenase subunit C: glpC (GZ59_42190).
sn-Glycerol 3-phosphate <=> 1-Acyl-sn-glycerol 3-phosphate. Acyl phosphate + sn-Glycerol 3-phosphate <=> 1-Acyl-sn-glycerol 3-phosphate + Orthophosphate (R12241, EC 2.3.1.275). Catalysed by acyl phosphate:glycerol-3-phosphate acyltransferase: GZ59_36160.
1-Organyl-2-lyso-sn-glycero-3-phosphocholine <=> 1-Radyl-2-acyl-sn-glycero-3-phosphocholine. 1-Radyl-2-acyl-sn-glycero-3-phosphocholine + H2O <=> 1-Organyl-2-lyso-sn-glycero-3-phosphocholine + Carboxylate (R07387, EC 3.1.1.4). Catalysed by phospholipase A1/A2: GZ59_42300.
1,2-Diacyl-sn-glycerol <=> Phosphatidate. ATP + 1,2-Diacyl-sn-glycerol <=> ADP + Phosphatidate (R02240, EC 2.7.1.107). Catalysed by diacylglycerol kinase (ATP): dgkA (GZ59_05460).
N-Acetyl-D-glucosamine 6-phosphate <=> D-Glucosamine 6-phosphate. N-Acetyl-D-glucosamine 6-phosphate + H2O <=> D-Glucosamine 6-phosphate + Acetate (R02059, EC 3.5.1.25). Catalysed by N-acetylglucosamine-6-phosphate deacetylase: nagA (GZ59_13580).
N-Acetyl-D-glucosamine 6-phosphate <=> N-Acetylmuramic acid 6-phosphate. (R)-Lactate + N-Acetyl-D-glucosamine 6-phosphate <=> N-Acetylmuramic acid 6-phosphate + H2O (R08555, EC 4.2.1.126). Catalysed by N-acetylmuramic acid 6-phosphate etherase: GZ59_32790.
3-(Methylthio)propanoate <=> 1,2-Dihydroxy-5-(methylthio)pent-1-en-3-one. 1,2-Dihydroxy-5-(methylthio)pent-1-en-3-one + Oxygen <=> 3-(Methylthio)propanoate + Formate + CO (R07363, EC 1.13.11.53). Catalysed by 1,2-dihydroxy-3-keto-5-methylthiopentene dioxygenase: GZ59_29930, GZ59_34990.
Ethylene glycol <=> Glycolaldehyde. Ethylene glycol + NAD+ <=> Glycolaldehyde + NADH + H+ (R01781, EC 1.1.1.77). Catalysed by lactaldehyde reductase: fucO (GZ59_06490).
Phytic acid <=> Inositol 1,2,3,5,6-pentakisphosphate. Phytic acid + H2O <=> Inositol 1,2,3,5,6-pentakisphosphate + Orthophosphate (R03372, EC 3.1.3.26). Catalysed by 4-phytase / acid phosphatase: GZ59_42580.
Lactosylceramide <=> Globotriaosylceramide. H2O + Globotriaosylceramide <=> D-Galactose + Lactosylceramide (R05961, EC 3.2.1.22). Catalysed by alpha-galactosidase: rafA.
Pectate <=> D-Galacturonate. Pectate + H2O <=> D-Galacturonate + Pectate (R01982, EC 3.2.1.15). Catalysed by polygalacturonase: pehA.
Pectate <=> 4-(4-Deoxy-alpha-D-gluc-4-enuronosyl)-D-galacturonate. Pectate <=> 4-(4-Deoxy-alpha-D-gluc-4-enuronosyl)-D-galacturonate + Pectate (R02361, EC 4.2.2.2, 4.2.2.9). Catalysed by pectate lyase: GZ59_24280, GZ59_31200, pelA (GZ59_41230), pelB (GZ59_41240), pelC (GZ59_41250); pectate disaccharide-lyase: pelW (GZ59_21550); pectate disaccharide-lyase: pelX (GZ59_46090).
4-(4-Deoxy-alpha-D-gluc-4-enuronosyl)-D-galacturonate <=> 5-Dehydro-4-deoxy-D-glucuronate. 4-(4-Deoxy-alpha-D-gluc-4-enuronosyl)-D-galacturonate <=> 2 5-Dehydro-4-deoxy-D-glucuronate (R04382, EC 4.2.2.6). Catalysed by oligogalacturonide lyase: ogl (GZ59_21300).
5-Dehydro-4-deoxy-D-glucuronate <=> (4S)-4,6-Dihydroxy-2,5-dioxohexanoate (R04383, EC 5.3.1.17). Catalysed by 4-deoxy-L-threo-5-hexosulose-uronate ketol-isomerase: kduI1 (GZ59_21570), kduI2 (GZ59_41800).
Digalacturonate <=> 4-Deoxy-L-threo-hex-4-enopyranuronate. Digalacturonate <=> 4-Deoxy-L-threo-hex-4-enopyranuronate + D-Galacturonate (R13198, EC 4.2.2.6). Catalysed by oligogalacturonide lyase: ogl.
4-Deoxy-L-threo-hex-4-enopyranuronate <=> 5-Dehydro-4-deoxy-D-glucuronate (R13196, EC 4.2.99.25). Catalysed by unsaturated pyranuronate lyase: kdgF (GZ59_21580).
CDP-diacylglycerol <=> Phosphatidylglycerophosphate. CDP-diacylglycerol + sn-Glycerol 3-phosphate <=> CMP + Phosphatidylglycerophosphate (R01801, EC 2.7.8.5). Catalysed by CDP-diacylglycerol---glycerol-3-phosphate 3-phosphatidyltransferase: pgsA (GZ59_16800).
Phosphatidylglycerophosphate <=> Phosphatidylglycerol. Phosphatidylglycerophosphate + H2O <=> Phosphatidylglycerol + Orthophosphate (R02029, EC 3.1.3.27). Catalysed by phosphatidylglycerophosphatase A: GZ59_11580; phosphatidylglycerophosphatase B: pgpB (GZ59_26550).
Cardiolipin <=> Phosphatidylglycerol. 2 Phosphatidylglycerol <=> Cardiolipin + Glycerol (R07390, EC 2.7.8.-). Catalysed by cardiolipin synthase A/B: cls (GZ59_22440).
D-Glucose 6-phosphate <=> D-Glucose. ATP + D-Glucose <=> ADP + D-Glucose 6-phosphate (R00299, EC 2.7.1.2). Catalysed by glucokinase: glk.
D-Glucose 6-phosphate <=> D-Fructose 6-phosphate (R00771, EC 5.3.1.9). Catalysed by glucose-6-phosphate isomerase: pgi.
D-Ornithine <=> 5-Amino-2-oxopentanoic acid. D-Ornithine + 2-Oxo acid <=> 5-Amino-2-oxopentanoic acid + D-Amino acid (R02459, EC 2.6.1.21). Catalysed by D-alanine transaminase: dat_2.
Lactosylceramide <=> Glucosylceramide. Lactosylceramide + H2O <=> Glucosylceramide + D-Galactose (R03355, EC 3.2.1.23). Catalysed by beta-galactosidase: GZ59_15280.
Glutathione <=> Cys-Gly. Glutathione + H2O <=> Cys-Gly + L-Glutamate (R00494, EC 3.4.19.13). Catalysed by gamma-glutamyltranspeptidase / glutathione hydrolase: GZ59_44750.
Cys-Gly <=> Glycine + L-Cysteine. Cys-Gly + H2O <=> L-Cysteine + Glycine (R00899, EC 3.4.11.1, 3.4.11.2, 3.4.11.23, 3.4.13.-). Catalysed by leucyl aminopeptidase: pepA (GZ59_04310); aminopeptidase N: pepN (GZ59_20260); dipeptidase D: pepD (GZ59_34810); PepB aminopeptidase: pepB (GZ59_32450).
Glutathione <=> (5-L-Glutamyl)-L-amino acid. Glutathione + L-Amino acid <=> Cys-Gly + (5-L-Glutamyl)-L-amino acid (R01262, EC 2.3.2.2). Catalysed by gamma-glutamyltranspeptidase / glutathione hydrolase: GZ59_44750.
Glutathione <=> R-S-Glutathione. RX + Glutathione <=> Halide + R-S-Glutathione (R03522, EC 2.5.1.18). Catalysed by glutathione S-transferase: GZ59_11000, GZ59_16200, GZ59_17670, GZ59_18440, GZ59_18700, gst (GZ59_26610).
R-S-Glutathione <=> R-S-Cysteinylglycine. R-S-Glutathione + H2O <=> R-S-Cysteinylglycine + L-Glutamate (R03916, EC 2.3.2.2). Catalysed by gamma-glutamyltranspeptidase / glutathione hydrolase: GZ59_44750.
R-S-Cysteinylglycine <=> S-Substituted L-cysteine. R-S-Cysteinylglycine + H2O <=> S-Substituted L-cysteine + Glycine (R04951, EC 3.4.11.1, 3.4.11.2, 3.4.11.23, 3.4.13.-). Catalysed by leucyl aminopeptidase: pepA; aminopeptidase N: pepN; dipeptidase D: pepD; PepB aminopeptidase: pepB.
Glutathione disulfide <=> Glutathione. 2 Glutathione + NADP+ <=> Glutathione disulfide + NADPH + H+ (R00115, EC 1.8.1.7). Catalysed by glutathione reductase (NADPH): gor (GZ59_00670).
Glutathione <=> 5-Oxoproline + Cys-Gly. Glutathione <=> Cys-Gly + 5-Oxoproline (R11861, EC 4.3.2.7). Catalysed by glutathione-specific gamma-glutamylcyclotransferase: chaC (GZ59_25750).
Glutathione disulfide <=> Glutathione. Hydrogen peroxide + 2 Glutathione <=> Glutathione disulfide + 2 H2O (R00274, EC 1.11.1.9). Catalysed by glutathione peroxidase: btuE (GZ59_27700).
L-Fucose <=> L-Fucono-1,5-lactone. L-Fucose + NAD+ <=> L-Fucono-1,5-lactone + NADH + H+ (R08926, EC 1.1.1.122). Catalysed by D-threo-aldose 1-dehydrogenase: GZ59_02810.
4-Hydroxy-2-oxoglutarate <=> Glyoxylate. 4-Hydroxy-2-oxoglutarate <=> Pyruvate + Glyoxylate (R00470, EC 4.1.3.42). Catalysed by 2-dehydro-3-deoxyphosphogluconate aldolase / (4S)-4-hydroxy-2-oxoglutarate aldolase: eda.
L-Asparagine <=> L-Aspartate. ATP + L-Aspartate + Ammonia <=> AMP + Diphosphate + L-Asparagine (R00483, EC 6.3.1.1). Catalysed by aspartate--ammonia ligase: asnA (GZ59_00030).
L-Asparagine <=> L-Aspartate. L-Asparagine + H2O <=> L-Aspartate + Ammonia (R00485, EC 3.5.1.1). Catalysed by L-asparaginase: ansB1 (GZ59_11290), GZ59_22180, ansB2 (GZ59_41810); L-asparaginase / beta-aspartyl-peptidase: GZ59_01440.
L-Asparagine <=> L-Aspartate. ATP + L-Aspartate + L-Glutamine + H2O <=> AMP + Diphosphate + L-Asparagine + L-Glutamate (R00578, EC 6.3.5.4). Catalysed by asparagine synthase (glutamine-hydrolysing): asnB (GZ59_13560).
ITP <=> IDP. ITP + H2O <=> IDP + Orthophosphate (R00719, EC 3.6.1.73). Catalysed by inosine/xanthosine triphosphatase: GZ59_38970.
ITP <=> IMP. ITP + H2O <=> IMP + Diphosphate (R00720, EC 3.6.1.66). Catalysed by XTP/dITP diphosphohydrolase: GZ59_36580; nucleoside triphosphate diphosphatase: GZ59_35910.
ITP <=> IDP. ATP + IDP <=> ADP + ITP (R00722, EC 2.7.4.6). Catalysed by nucleoside-diphosphate kinase: ndk.
Ethanol <=> Acetaldehyde. Ethanol + NADP+ <=> Acetaldehyde + NADPH + H+ (R00746, EC 1.1.1.2). Catalysed by alcohol/geraniol dehydrogenase (NADP+): GZ59_32100; alcohol dehydrogenase (NADP+): GZ59_39480.
Ethanol <=> Acetaldehyde. Ethanol + NAD+ <=> Acetaldehyde + NADH + H+ (R00754, EC 1.1.1.1). Catalysed by S-(hydroxymethyl)glutathione dehydrogenase / alcohol dehydrogenase: adhC; acetaldehyde dehydrogenase / alcohol dehydrogenase: adhE.
Maltose 6'-phosphate <=> D-Glucose 6-phosphate. H2O + Maltose 6'-phosphate <=> D-Glucose + D-Glucose 6-phosphate (R00838, EC 3.2.1.122). Catalysed by maltose-6'-phosphate glucosidase: aglB, GZ59_32410.
D-Ribose <=> D-Ribose 5-phosphate. ATP + D-Ribose <=> ADP + D-Ribose 5-phosphate (R01051, EC 2.7.1.15). Catalysed by ribokinase: rbsK (GZ59_00140).
ADP-ribose <=> D-Ribose 5-phosphate. ADP-ribose + H2O <=> AMP + D-Ribose 5-phosphate (R01054, EC 3.6.1.13, 3.6.1.-). Catalysed by ADP-ribose diphosphatase: nudF (GZ59_03610); ADP compounds hydrolase: nudE (GZ59_41550).
Butanal <=> Butanoyl-CoA. Butanal + CoA + NAD+ <=> Butanoyl-CoA + NADH + H+ (R01172, EC 1.2.1.10, 1.2.1.87). Catalysed by acetaldehyde dehydrogenase / alcohol dehydrogenase: adhE; acetaldehyde/propanal dehydrogenase: nahO.
